One subsystem of Path2Models BMID000000141839, a genome-scale metabolic model of Escherichia coli O6:K15:H31 (strain 536 / UPEC): 1 reaction and 4 genes.
The model assigns no subsystems; reactions are grouped by the KEGG pathway of their KEGG reaction, so a group may be only a fragment of its pathway. Arrows are two-way because the pipeline did not curate directions.

reaction | equation | compartment | EC | gene rule | PMID
Acetyl-CoA:carbon-dioxide ligase (ADP-forming) | H(+) + malonyl-CoA(5-) + ADP + phosphate <-> acetyl-CoA(4-) + ATP + bicarbonate | intracellular | 6.4.1.2 | ECP_0193 or ECP_2355 or ECP_3340 or ECP_3341 | -

Genes: ECP_0193, ECP_2355, ECP_3340, ECP_3341

Subsystem: Aflatoxin biosynthesis